# Cardiolipin Biosynthesis CL(16:0/17:0/i-22:0/i-24:0) (SMP0302002)

Organism: Mus musculus
Category: Metabolite Pathway / Metabolic

## Description
Cardiolipin (CL) is an important component of the inner mitochondrial membrane where it constitutes about 20% of the total lipid composition. It is essential for the optimal function of numerous enzymes that are involved in mitochondrial energy metabolism (Wikipedia). Cardiolipin biosynthesis occurs mainly in the mitochondria, but there also exists an alternative synthesis route for CDP-diacylglycerol that takes place in the endoplasmic reticulum. This second route may supplement this pathway. All membrane-localized enzymes are coloured dark green in the image. First, dihydroxyacetone phosphate (or glycerone phosphate) from glycolysis is used by the cytosolic enzyme glycerol-3-phosphate dehydrogenase [NAD(+)] to synthesize sn-glycerol 3-phosphate. Second, the mitochondrial outer membrane enzyme glycerol-3-phosphate acyltransferase esterifies an acyl-group to the sn-1 position of sn-glycerol 3-phosphate to form 1-acyl-sn-glycerol 3-phosphate (lysophosphatidic acid or LPA). Third, the enzyme 1-acyl-sn-glycerol-3-phosphate acyltransferase converts LPA into phosphatidic acid (PA or 1,2-diacyl-sn-glycerol 3-phosphate) by esterifying an acyl-group to the sn-2 position of the glycerol backbone. PA is then transferred to the inner mitochondrial membrane to continue cardiolipin synthesis. Fourth, magnesium-dependent phosphatidate cytidylyltransferase catalyzes the conversion of PA into CDP-diacylglycerol. Fifth, CDP-diacylglycerol--glycerol-3-phosphate 3-phosphatidyltransferase synthesizes phosphatidylglycerophosphate (PGP). Sixth, phosphatidylglycerophosphatase and protein-tyrosine phosphatase dephosphorylates PGP to form phosphatidylglycerol (PG). Last, cardiolipin synthase catalyzes the synthesis of cardiolipin by transferring a phosphatidyl group from a second CDP-diacylglycerol to PG. It requires a divalent metal cation cofactor.

## Proteins
Glycerol-3-phosphate dehydrogenase [NAD(+)], cytoplasmic (Gpd1, P13707); Glycerol-3-phosphate dehydrogenase [NAD(+)], cytoplasmic (Gpd1, Q5DTS5); 1-Acyl-sn-glycerol-3-phosphate acyltransferase epsilon (Agpat5, Q9D1E8); 1-acyl-sn-glycerol-3-phosphate acyltransferase epsilon (Agpat5, Q8CGN6); Phosphatidate cytidylyltransferase 2 (Cds2, Q99L43); Phosphatidate cytidylyltransferase 2 (Cds2, Q6NSU1); CDP-diacylglycerol--glycerol-3-phosphate 3-phosphatidyltransferase, mitochondrial (Pgs1, Q8BHF7); CDP-diacylglycerol--glycerol-3-phosphate 3-phosphatidyltransferase, mitochondrial (Pgs1, Q8R4R7); Phosphatidylglycerophosphatase and protein-tyrosine phosphatase 1 (Ptpmt1, Q66GT5); Phosphatidylglycerophosphatase and protein-tyrosine phosphatase 1 (Ptpmt1, Q9D622); Glycerol-3-phosphate acyltransferase; Cardiolipin synthase

## Genes in the diagram
Gpam, Crls1

## Metabolites
CDP-DG(i-22:0/i-24:0); Coenzyme A; Cytidine monophosphate; Cytidine triphosphate; Dihydroxyacetone phosphate; Glycerol 3-phosphate; Heptadecanoyl-CoA; Hydrogen Ion; LysoPA(16:0/0:0); NAD; NADH; PG(16:0/16:0); PGP(16:0/17:0); Phosphate; Pyrophosphate; Water

## Reactions among these elements
1. Dihydroxyacetone phosphate + NADH => Glycerol 3-phosphate + NAD; enzyme: Glycerol-3-phosphate dehydrogenase [NAD(+)], cytoplasmic (Gpd1)

## References
PMID 3027100, PMID 3755721, PMID 3015943, PMID 1721057, PMID 16682971, PMID 16141072